One subsystem of EMBL GEMs Rhodopseudomonas palustris BisA53, a genome-scale metabolic model of Rhodopseudomonas palustris BisA53: 3 reactions and 1 gene.
The model file names no subsystems; reactions are grouped by the subsystem or pathway that their identifiers have in BiGG, VMH, KEGG or MetaCyc, so a group may be only a fragment of its pathway.

reaction | equation | compartment | EC | gene rule | PMID
FMN reductase  NADPH dependent | FMN + H+ + NADPH -> NADP+ + Flavin mononucleotide reduced | cytosol | - | - | -
Menaquinol oxidase  71 protons | 2 H+ [cytosol] + 0.5 O2 [cytosol] + Menaquinol 7 [cytosol] -> H2O [cytosol] + 2 H+ [extracellular space] + Menaquinone 7 [cytosol] | several | - | - | -
NADH dehydrogenase  Menaquinone 7  no proton | H+ + NADH + Menaquinone 7 -> NAD+ + Menaquinol 7 | cytosol | - | WP_011664482.1 | -

Subsystem: Membrane bioenergetics